Pathway: Alanine, aspartate and glutamate metabolism - Escherichia coli LF82
KEGG pathway elf00250
Organism: Escherichia coli LF82 (Prokaryotes > Bacteria > Enterobacteria > Escherichia)
Projected from a reference pathway through KEGG orthologs, so not all of it need apply to this organism.
Class: Metabolism > Amino acid metabolism

## GABA (gamma-Aminobutyrate) shunt (module M00027, complete in this genome)
(1) L-Glutamate => 4-Aminobutanoate. L-Glutamate <=> 4-Aminobutanoate + CO2 (R00261, EC 4.1.1.15). Catalysed by glutamate decarboxylase: gadB (LF82_0786), gadA (LF82_0785).
(2) 4-Aminobutanoate <=> Succinate semialdehyde. 4-Aminobutanoate + 2-Oxoglutarate <=> Succinate semialdehyde + L-Glutamate (R01648, EC 2.6.1.19). Catalysed by 4-aminobutyrate aminotransferase / (S)-3-amino-2-methylpropionate transaminase / 5-aminovalerate transaminase: gabT (LF82_0784).
(3) Succinate semialdehyde => Succinate. Succinate semialdehyde + NAD+ + H2O <=> Succinate + NADH + H+ (R00713, EC 1.2.1.16, 1.2.1.24). Catalysed by succinate-semialdehyde dehydrogenase / glutarate-semialdehyde dehydrogenase: gabD (LF82_0782); succinate-semialdehyde dehydrogenase: yneI (LF82_3565). Alternatively: Succinate semialdehyde + NADP+ + H2O <=> Succinate + NADPH + H+ (R00714, EC 1.2.1.16, 1.2.1.79). Catalysed by succinate-semialdehyde dehydrogenase / glutarate-semialdehyde dehydrogenase: gabD; succinate-semialdehyde dehydrogenase: yneI.

## Further reactions
* L-Glutamate <=> Ammonia + 2-Oxoglutarate. L-Glutamate + NADP+ + H2O <=> 2-Oxoglutarate + Ammonia + NADPH + H+ (R00248, EC 1.4.1.13, 1.4.1.4). Catalysed by glutamate dehydrogenase (NADP+): gdhA (LF82_0823); glutamate synthase (NADPH) large chain: gltB (LF82_0876); glutamate synthase (NADPH) small chain: gltD (LF82_0877).
* L-Glutamine + 2-Oxoglutarate => L-Glutamate. 2 L-Glutamate + NADP+ <=> L-Glutamine + 2-Oxoglutarate + NADPH + H+ (R00114, EC 1.4.1.13). Catalysed by glutamate synthase (NADPH) large chain: gltB; glutamate synthase (NADPH) small chain: gltD.
* L-Glutamate => L-Glutamine. ATP + L-Glutamate + Ammonia <=> ADP + Orthophosphate + L-Glutamine (R00253, EC 6.3.1.2). Catalysed by glutamine synthetase: glnA (LF82_0846).
* L-Glutamine => Ammonia + L-Glutamate. L-Glutamine + H2O <=> L-Glutamate + Ammonia (R00256, EC 3.5.1.2, 6.3.5.5). Catalysed by glutaminase: yneH (LF82_3564), ybaS (LF82_2553); carbamoyl-phosphate synthase large subunit: carB (LF82_0266); carbamoyl-phosphate synthase small subunit: carA (LF82_0265).
* L-Glutamine => Carbamoyl phosphate. 2 ATP + L-Glutamine + HCO3- + H2O <=> 2 ADP + Orthophosphate + L-Glutamate + Carbamoyl phosphate (R00575, EC 6.3.5.5). Catalysed by carbamoyl-phosphate synthase large subunit: carB; carbamoyl-phosphate synthase small subunit: carA.
* 2-Oxoglutaramate => 2-Oxoglutarate. 2-Oxoglutaramate + H2O <=> 2-Oxoglutarate + Ammonia (R00269, EC 3.5.1.3). Catalysed by omega-amidase: yafV (LF82_2506).
* L-Glutamine => D-Glucosamine 6-phosphate. L-Glutamine + D-Fructose 6-phosphate <=> L-Glutamate + D-Glucosamine 6-phosphate (R00768, EC 2.6.1.16). Catalysed by glutamine---fructose-6-phosphate transaminase (isomerizing): glmS (LF82_0844).
* L-Glutamine => 5-Phosphoribosylamine. 5-Phosphoribosylamine + Diphosphate + L-Glutamate <=> L-Glutamine + 5-Phospho-alpha-D-ribose 1-diphosphate + H2O (R01072, EC 2.4.2.14). Catalysed by amidophosphoribosyltransferase: purF (LF82_1778).
* (S)-1-Pyrroline-5-carboxylate <=> L-Glutamate. (S)-1-Pyrroline-5-carboxylate + NAD+ + 2 H2O <=> L-Glutamate + NADH + H+ (R00707, EC 1.2.1.88). Catalysed by RHH-type transcriptional regulator, proline utilization regulon repressor / proline dehydrogenase / delta 1-pyrroline-5-carboxylate dehydrogenase: putA (LF82_1787).
* (S)-1-Pyrroline-5-carboxylate <=> L-Glutamate. (S)-1-Pyrroline-5-carboxylate + NADP+ + 2 H2O <=> L-Glutamate + NADPH + H+ (R00708, EC 1.2.1.88). Catalysed by RHH-type transcriptional regulator, proline utilization regulon repressor / proline dehydrogenase / delta 1-pyrroline-5-carboxylate dehydrogenase: putA.
* L-Alanine <=> Pyruvate. L-Alanine + 2-Oxoglutarate <=> Pyruvate + L-Glutamate (R00258, EC 2.6.1.2). Catalysed by alanine-synthesizing transaminase: yfbQ (LF82_3052).
* 2-Oxosuccinamate => Oxaloacetate. 2-Oxosuccinamate + H2O <=> Oxaloacetate + Ammonia (R00348, EC 3.5.1.3). Catalysed by omega-amidase: yafV.
* L-Aspartate <=> Oxaloacetate. L-Aspartate + 2-Oxoglutarate <=> Oxaloacetate + L-Glutamate (R00355, EC 2.6.1.1). Catalysed by aspartate aminotransferase: aspC (LF82_0174).
* L-Aspartate => Oxaloacetate. L-Aspartate + H2O + Oxygen <=> Oxaloacetate + Ammonia + Hydrogen peroxide (R00357, EC 1.4.3.16). Catalysed by L-aspartate oxidase: nadB (LF82_1433).
* L-Aspartate => L-Asparagine. ATP + L-Aspartate + Ammonia <=> AMP + Diphosphate + L-Asparagine (R00483, EC 6.3.1.1). Catalysed by aspartate--ammonia ligase: asnA (LF82_0165).
* L-Asparagine => L-Aspartate. L-Asparagine + H2O <=> L-Aspartate + Ammonia (R00485, EC 3.5.1.1). Catalysed by L-asparaginase: ansA (LF82_0093), ansB (LF82_0094); L-asparaginase / beta-aspartyl-peptidase: iaaA (LF82_1081).
* L-Aspartate => Fumarate. L-Aspartate <=> Fumarate + Ammonia (R00490, EC 4.3.1.1). Catalysed by aspartate ammonia-lyase: aspA (LF82_0173).
* L-Aspartate <=> L-Asparagine. ATP + L-Aspartate + L-Glutamine + H2O <=> AMP + Diphosphate + L-Asparagine + L-Glutamate (R00578, EC 6.3.5.4). Catalysed by asparagine synthase (glutamine-hydrolysing): asnB (LF82_0166).
* L-Aspartate => N6-(1,2-Dicarboxyethyl)-AMP. GTP + IMP + L-Aspartate <=> GDP + Orthophosphate + N6-(1,2-Dicarboxyethyl)-AMP (R01135, EC 6.3.4.4). Catalysed by adenylosuccinate synthase: purA (LF82_1773).
* N6-(1,2-Dicarboxyethyl)-AMP => Fumarate. N6-(1,2-Dicarboxyethyl)-AMP <=> Fumarate + AMP (R01083, EC 4.3.2.2). Catalysed by adenylosuccinate lyase: purB (LF82_1774).
* L-Aspartate => N-Carbamoyl-L-aspartate. Carbamoyl phosphate + L-Aspartate <=> Orthophosphate + N-Carbamoyl-L-aspartate (R01397, EC 2.1.3.2). Catalysed by aspartate carbamoyltransferase catalytic subunit: pyrB (LF82_1791); aspartate carbamoyltransferase regulatory subunit: pyri (LF82_1798).
* L-Aspartate => N-(L-Arginino)succinate. ATP + L-Citrulline + L-Aspartate <=> AMP + Diphosphate + N-(L-Arginino)succinate (R01954, EC 6.3.4.5). Catalysed by argininosuccinate synthase: argG (LF82_0121).
* N-(L-Arginino)succinate => Fumarate. N-(L-Arginino)succinate <=> Fumarate + L-Arginine (R01086, EC 4.3.2.1). Catalysed by argininosuccinate lyase: argH (LF82_0122).

## Modules complete in this genome
* GABA (gamma-Aminobutyrate) shunt (M00027)
